AGORA2 Enterococcus faecalis B15725: Pyrimidine synthesis
Organism: Enterococcus faecalis B15725
22 reactions and 15 genes.

- 2 ATP + L-glutamine + H2O + Bicarbonate -> 2 ADP + Carbamoyl phosphate + L-glutamate + 2 H+ + phosphate in the cytosol. Carbamoyl-Phosphate Synthase (Glutamine-Hydrolysing) (EC 6.3.5.5), encoded by 1151186.3.1379_1.peg or 1151186.3.1380_4.peg. Rhea 18636; KEGG R00575; MetaNetX MNXR96485.
- L-aspartate + Carbamoyl phosphate -> N-Carbamoyl-L-aspartate + H+ + phosphate in the cytosol. aspartate carbamoyltransferase (EC 2.1.3.2), encoded by 1151186.3.1382_5.peg. Rhea 20016; KEGG R01397; MetaNetX MNXR96080.
- (S)-dihydroorotate + H2O <-> N-Carbamoyl-L-aspartate + H+ in the cytosol. Dihydroorotase (EC 3.5.2.3), encoded by 1151186.3.1381_6.peg. Rhea 24299; KEGG R01993; MetaNetX MNXR97428.
- ATP + L-glutamine + H2O + UTP -> ADP + CTP + L-glutamate + 2 H+ + phosphate in the cytosol. CTP Synthase (Glutamine) (EC 6.3.4.2), encoded by 1151186.3.823_19.peg. Rhea 26429; KEGG R00573; MetaNetX MNXR96945.
- (S)-dihydroorotate + Fumarate -> Orotate + Succinate in the cytosol. Fumarate dependent DHORD (EC 1.3.98.1), encoded by 1151186.3.3095_9.peg.
- Orotate + 5-Phospho-alpha-D-ribose 1-diphosphate -> Orotidine 5-phosphate + Diphosphate in the cytosol. Orotidine-5-phosphate pyrophosphate phosphoribosyltransferase (EC 2.4.2.10), encoded by 1151186.3.1375_13.peg. MetaNetX MNXR69599.
- H+ + Orotidine 5-phosphate -> CO2 + UMP in the cytosol. Orotidine-5-Phosphate Decarboxylase (EC 4.1.1.23), encoded by 1151186.3.1376_14.peg. Rhea 11599; KEGG R00965; MetaNetX MNXR102190.
- ATP + Uridine -> ADP + H+ + UMP in the cytosol. Uridine Kinase (ATP:Uridine) (EC 2.7.1.213, 2.7.1.48), encoded by Q93_RS16565. KEGG R00964; MetaNetX MNXR105162.
- Cytidine + dCTP -> CMP + dCDP + H+ in the cytosol. cytidine kinase (dCTP:Cytidine) (EC 2.7.1.48), encoded by Q93_RS16565. MetaNetX MNXR73903.
- Cytidine + dUTP -> CMP + dUDP + H+ in the cytosol. cytidine kinase (dUTP:Cytidine) (EC 2.7.1.48), encoded by Q93_RS16565. MetaNetX MNXR73904.
- Cytidine + dATP -> CMP + dADP + H+ in the cytosol. cytidine kinase (dATP:Cytidine) (EC 2.7.1.48), encoded by Q93_RS16565. MetaNetX MNXR59265.
- Cytidine + dGTP -> CMP + dGDP + H+ in the cytosol. cytidine kinase (dGTP:Cytidine) (EC 2.7.1.48), encoded by Q93_RS16565. MetaNetX MNXR73843.
- Cytidine + dTTP -> CMP + dTDP + H+ in the cytosol. cytidine kinase (dTTP:Cytidine) (EC 2.7.1.48), encoded by Q93_RS16565. MetaNetX MNXR73844.
- GTP + Uridine -> GDP + H+ + UMP in the cytosol. uridine kinase (GTP:Uridine) (EC 2.7.1.48), encoded by Q93_RS16565. KEGG R00968; MetaNetX MNXR105163.
- ITP(3-) + Uridine -> H+ + IDP(3-) + UMP in the cytosol. uridine kinase (ITP:Uridine) (EC 2.7.1.48), encoded by Q93_RS16565. KEGG R00970; MetaNetX MNXR105164.
- Uridine + UTP -> H+ + UDP + UMP in the cytosol. uridine kinase (UTP:Uridine) (EC 2.7.1.48), encoded by Q93_RS16565. MetaNetX MNXR73712.
- dCTP + Uridine -> dCDP + H+ + UMP in the cytosol. uridine kinase (dCTP:Uridine) (EC 2.7.1.48), encoded by Q93_RS16565. MetaNetX MNXR73895.
- dUTP + Uridine -> dUDP + H+ + UMP in the cytosol. uridine kinase (dUTP:Uridine) (EC 2.7.1.48), encoded by Q93_RS16565. MetaNetX MNXR73896.
- dATP + Uridine -> dADP + H+ + UMP in the cytosol. uridine kinase (dATP:Uridine) (EC 2.7.1.48), encoded by Q93_RS16565. MetaNetX MNXR59266.
- dGTP + Uridine -> dGDP + H+ + UMP in the cytosol. uridine kinase (dGTP:Uridine) (EC 2.7.1.48), encoded by Q93_RS16565. MetaNetX MNXR73814.
- dTTP + Uridine -> dTDP + H+ + UMP in the cytosol. uridine kinase (dTTP:Uridine) (EC 2.7.1.48), encoded by Q93_RS16565. MetaNetX MNXR73845.
- alpha-D-Ribose 5-phosphate + uracil <-> H2O + Pseudouridine 5-phosphate in the cytosol. yUMP synthetase (EC 4.2.1.70), encoded by ((Q93_RS08785 or Q93_RS09350) and Q93_RS12695) or (unknown gene and Q93_RS17295 and Q93_RS13940 and Q93_RS14805 and unknown genes. MetaNetX MNXR70083.

Genes: 1151186.3.1382_5.peg, 1151186.3.1379_1.peg, 1151186.3.1380_4.peg, 1151186.3.823_19.peg, 1151186.3.3095_9.peg, 1151186.3.1381_6.peg, 1151186.3.1376_14.peg, 1151186.3.1375_13.peg, Q93_RS16565, Q93_RS08785, Q93_RS09350, Q93_RS12695, Q93_RS17295, Q93_RS13940, Q93_RS14805